AGORA2 Escherichia coli M718: Glycerophospholipid metabolism (part 1 of 2)
Organism: Escherichia coli M718
204 reactions and 74 genes.

1. 2-Acyl-1-(1-alkenyl)-sn-glycero-3-phosphate hydrolase (AAGPH)
   2-Acyl-1-(1-Alkenyl)-Sn-Glycero-3-Phosphate + H2O <=> 1-Alkenyl-2-acylglycerol + 2 H+ + phosphate  (cytosol)
   Genes: WP_001302045.1

2. CDPcholine:1-alkenyl-2-acylglycerol cholinephosphotransferase (AAGCPT)
   1-Alkenyl-2-acylglycerol + CDPcholine <=> Choline plasmalogen + CMP + H+  (cytosol)
   Genes: WP_001326708.1

3. Acetyl-CoA:1-alkyl-sn-glycero-3-phosphate 2-O-acetyltransferase (AGPAT)
   1-alkyl-sn-glycerol 3-phosphate(1-) + Acetyl-CoA + H+ <=> 2-Acetyl-1-alkyl-sn-glycero-3-phosphate + CoA  (cytosol)
   Genes: WP_000989419.1 or ECJG_RS13705

4. 14-methyl-hexa-decanoyl-ACP[acyl-carrier-protein] transferase (AIHPDCOATA), EC 2.3.1.180
   14-methyl-hexa-decanoyl-ACP + CoA <=> acyl carrier protein + fa12coa,Anteiso-C17:0 CoA Anteisoheptadecanoyl-CoA  (cytosol)
   Genes: ECJG_RS17965 or ECJG_RS18300 or ECJG_RS27280
   MetaNetX MNXR53361

5. 2-methylbutanoyl-CoA[acyl-carrier-protein] transferase (2MBCOATA), EC 2.3.1.180
   2-methylbutanoyl-CoA(4-) + acyl carrier protein <=> 2-methylbutanoyl-ACP,2-methylbutyryl-ACP + CoA  (cytosol)
   Genes: ECJG_RS27280 or ECJG_RS17965 or ECJG_RS18300
   MetaNetX MNXR53357

6. 12-methyl-tetra-decanoyl-ACP[acyl-carrier-protein] transferase (AIPDCOATA), EC 2.3.1.180
   12-methyl-tetra-decanoyl-ACP + CoA <=> acyl carrier protein + fa4coa,Anteiso-C15:0 CoA Anteisopentadecanoyl-CoA  (cytosol)
   Genes: ECJG_RS27280 or ECJG_RS18300 or ECJG_RS17965
   MetaNetX MNXR53360

7. 2-methylpropionyl-CoA[acyl-carrier-protein] transferase (IBCOATA), EC 2.3.1.180
   acyl carrier protein + isobutyryl-CoA(4-) <=> 2-methylpropionyl-ACP,isobutyryl-ACP + CoA  (cytosol)
   Genes: ECJG_RS27280 or ECJG_RS17965 or ECJG_RS18300
   MetaNetX MNXR53359

8. 14-methyl-pentadecanoyl-ACP[acyl-carrier-protein] transferase (IHDCOATA), EC 2.3.1.180
   14-methyl-pentadecanoyl-ACP + CoA <=> acyl carrier protein + fa6coa,Iso-C16:0 CoA Isohexadecanoyl-CoA  (cytosol)
   Genes: ECJG_RS27280 or ECJG_RS17965 or ECJG_RS18300
   MetaNetX MNXR53365

9. 15-methyl-hexa-decanoyl-ACP[acyl-carrier-protein] transferase (IHPDCOATA), EC 2.3.1.180
   15-methyl-hexa-decanoyl-ACP + CoA <=> acyl carrier protein + fa11coa, Iso-C17:0 CoA Isoheptadecanoyl-CoA  (cytosol)
   Genes: ECJG_RS18300 or ECJG_RS17965 or ECJG_RS27280
   MetaNetX MNXR53363

10. 13-methyl-tetra-decanoyl-ACP[acyl-carrier-protein] transferase (IPDCOATA), EC 2.3.1.180
   13-methyl-tetra-decanoyl-ACP + CoA <=> acyl carrier protein + fa3coa,Iso-C15:0 CoA Isopentadecanoyl-CoA  (cytosol)
   Genes: ECJG_RS27280 or ECJG_RS18300 or ECJG_RS17965
   MetaNetX MNXR53362

11. 12-methyl-tridecanoyl-ACP[acyl-carrier-protein] transferase (ITDCOATA), EC 2.3.1.180
   12-methyl-tridecanoyl-ACP + CoA <=> acyl carrier protein + fa1coa,Iso-C14:0 CoA Isotetradecanoyl-CoA  (cytosol)
   Genes: ECJG_RS27280 or ECJG_RS18300 or ECJG_RS17965
   MetaNetX MNXR53364

12. 3-methylbutanoyl-CoA[acyl-carrier-protein] transferase (IVCOATA), EC 2.3.1.180
   acyl carrier protein + Isovaleryl-CoA <=> 3-methylbutanoyl-ACP,isovaleryl-ACP + CoA  (cytosol)
   Genes: ECJG_RS18300 or ECJG_RS17965 or ECJG_RS27280
   MetaNetX MNXR53358

13. hexadecanoyl-ACP[acyl-carrier-protein] transferase (PMTCOATA), EC 2.3.1.180
   CoA + Palmitoyl-ACP (n-C16:0ACP) <=> acyl carrier protein + Palmitoyl-CoA (n-C16:0CoA)  (cytosol)
   Genes: ECJG_RS27280 or ECJG_RS17965 or ECJG_RS18300
   MetaNetX MNXR78083

14. stearyl-ACP[acyl-carrier-protein] transferase (STCOATA), EC 2.3.1.180
   CoA + Octadecanoyl-ACP (n-C18:0ACP) <=> acyl carrier protein + Stearoyl-CoA (n-C18:0CoA)  (cytosol)
   Genes: ECJG_RS27280 or ECJG_RS18300 or ECJG_RS17965
   MetaNetX MNXR53368

15. tetradecanoyl-ACP[acyl-carrier-protein] transferase (TDCOATA), EC 2.3.1.180
   CoA + Myristoyl-ACP (n-C14:0ACP) <=> acyl carrier protein + Tetradecanoyl-CoA (n-C14:0CoA)  (cytosol)
   Genes: ECJG_RS18300 or ECJG_RS17965 or ECJG_RS27280
   MetaNetX MNXR53366

16. myristoyl-1-acylglycerol-3-phosphate O-acyltransferase (ACOAAGPAT140), EC 2.3.1.51
   1-tetradecanoyl-sn-glycerol 3-phosphate + Tetradecanoyl-CoA (n-C14:0CoA) => CoA + 1,2-ditetradecanoyl-sn-glycerol 3-phosphate  (cytosol)
   Genes: ECJG_RS07110 or WP_001308112.1
   MetaNetX MNXR94333

17. CDP-diacylglycerol synthetase (n-C14:0) (DASYN140), EC 2.7.7.41
   CTP + H+ + 1,2-ditetradecanoyl-sn-glycerol 3-phosphate => CDP-1,2-ditetradecanoylglycerol + Diphosphate  (cytosol)
   Genes: WP_000922446.1 or ECJG_RS15765 or ECJG_RS22810
   MetaNetX MNXR82152

18. CDP-Diacylglycerol pyrophostatase (n-C14:0) (CDAPPA140), EC 3.6.1.26
   CDP-1,2-ditetradecanoylglycerol + H2O => CMP + 2 H+ + 1,2-ditetradecanoyl-sn-glycerol 3-phosphate  (cytosol)
   Genes: ECJG_RS0126785 or WP_023155169.1
   MetaNetX MNXR81884

19. Phosphatidylglycerol synthase (n-C14:0) (PGSA140), EC 2.7.8.5
   CDP-1,2-ditetradecanoylglycerol + Glycerol 3-phosphate => CMP + H+ + Phosphatidylglycerophosphate (ditetradecanoyl, n-C14:0)  (cytosol)
   Genes: WP_001160187.1 or ECJG_RS12895 or ECJG_RS15770
   MetaNetX MNXR69693

20. phosphatidylglycerol phosphate phosphatase (n-C14:0) (PGPP140), EC 3.1.3.27
   H2O + Phosphatidylglycerophosphate (ditetradecanoyl, n-C14:0) => Phosphatidylglycerol (ditetradecanoyl, n-C14:0) + phosphate  (cytosol)
   Genes: (ECJG_RS21605 or WP_000154043.1) or (WP_001256538.1 or ECJG_RS17130)
   MetaNetX MNXR94243

21. myristoyl-cardiolipin synthase (CLPNS140), EC 2.7.8.-
   2 Phosphatidylglycerol (ditetradecanoyl, n-C14:0) <=> cardiolipin (tetratetradecanoyl, n-C14:0) + Glycerol  (cytosol)
   Genes: ECJG_RS17290 or ECJG_RS19595
   MetaNetX MNXR94338

22. palmitoyl-cardiolipin synthase (CLPNS160), EC 2.7.8.-
   2 Phosphatidylglycerol (dihexadecanoyl, n-C16:0) <=> cardiolipin (tetrahexadecanoyl, n-C16:0) + Glycerol  (cytosol)
   Genes: ECJG_RS17290 or ECJG_RS19595
   MetaNetX MNXR80553

23. stearoyl-cardiolipin synthase (CLPNS180), EC 2.7.8.-
   2 Phosphatidylglycerol (dioctadecanoyl, n-C18:0) <=> cardiolipin (tetraoctadecanoyl, n-C18:0) + Glycerol  (cytosol)
   Genes: ECJG_RS19595 or ECJG_RS17290
   MetaNetX MNXR80555

24. anteisopentadecanoyl-cardiolipin synthase (CLPNSAI15), EC 2.7.8.-
   2 Phosphatidylglycerol (12-methyl-tetradecanoyl, anteiso-C15) <=> cardiolipin (12-methyl-tetradecanoyl, anteiso-C15) + Glycerol  (cytosol)
   Genes: ECJG_RS17290 or ECJG_RS19595
   MetaNetX MNXR80560

25. anteisoheptadecanoyl-cardiolipin synthase (CLPNSAI17), EC 2.7.8.-
   2 Phosphatidylglycerol (14-methyl-hexadecanoyl, anteiso-C17) <=> cardiolipin (14-methyl-hexadecanoyl, anteiso-C17) + Glycerol  (cytosol)
   Genes: ECJG_RS19595 or ECJG_RS17290
   MetaNetX MNXR80557

26. isotetradecanoyl-cardiolipin synthase (CLPNSI14), EC 2.7.8.-
   2 Phosphatidylglycerol (12-methyltridecanoyl, iso-C14) <=> cardiolipin (12-methyl-tridecanoyl, iso-C14) + Glycerol  (cytosol)
   Genes: ECJG_RS19595 or ECJG_RS17290
   MetaNetX MNXR80558

27. isopentadecanoyl-cardiolipin synthase (CLPNSI15), EC 2.7.8.-
   2 Phosphatidylglycerol (13-methyltetradecanoyl, iso-C15) <=> cardiolipin (13-methyl-tetradecanoyl, iso-C15) + Glycerol  (cytosol)
   Genes: ECJG_RS19595 or ECJG_RS17290
   MetaNetX MNXR80559

28. isohexadecanoyl-cardiolipin synthase (CLPNSI16), EC 2.7.8.-
   2 Phosphatidylglycerol (14-methylpentadecanoyl, iso-C16) <=> cardiolipin (14-methyl-pentadecanoyl, iso-C16) + Glycerol  (cytosol)
   Genes: ECJG_RS19595 or ECJG_RS17290
   MetaNetX MNXR80561

29. isoheptadecanoyl-cardiolipin synthase (CLPNSI17), EC 2.7.8.-
   2 Phosphatidylglycerol (15-methyl-hexadecanoyl, iso-C17) <=> cardiolipin (15-methyl-hexadecanoyl, iso-C17) + Glycerol  (cytosol)
   Genes: ECJG_RS17290 or ECJG_RS19595
   MetaNetX MNXR80556

30. Glycerol dehydrogenase (GLYCDx), EC 1.1.1.6
   Glycerol + NAD+ => glycerone + H+ + NADH  (cytosol)
   Genes: (WP_000373997.1 or ECJG_RS02380 or ECJG_RS20475) or (ECJG_RS20475 or WP_000373997.1 or ECJG_RS02380)
   MetaNetX MNXR69172

31. Glycerol Kinase (GLYK), EC 2.7.1.30
   ATP + Glycerol => ADP + Glycerol 3-phosphate + H+  (cytosol)
   Genes: ECJG_RS02480 or WP_000136781.1
   Rhea 21647; KEGG R00847; MetaNetX MNXR100348

32. glycerol-3-phosphate acyltransferase (C12:0) (G3PAT120), EC 2.3.1.15
   Dodecanoyl-ACP (n-C12:0ACP) + Glycerol 3-phosphate => 1-acyl-sn-glycerol 3-phosphate(2-) + acyl carrier protein  (cytosol)
   Genes: (ECJG_RS01405 or WP_001272796.1) or (ECJG_RS17975 and ECJG_RS06945)
   MetaNetX MNXR55513

33. 1-tetradecanoyl-sn-glycerol 3-phosphate O-acyltransferase (n-C12:0) (AGPAT120), EC 2.3.1.51
   1-acyl-sn-glycerol 3-phosphate(2-) + Dodecanoyl-ACP (n-C12:0ACP) => acyl carrier protein + 1,2-didodecanoyl-sn-glycerol 3-phosphate  (cytosol)
   Genes: WP_001308112.1 or ECJG_RS07110
   MetaNetX MNXR68311

34. CDP-diacylglycerol synthetase (n-C12:0) (DASYN120), EC 2.7.7.41
   CTP + H+ + 1,2-didodecanoyl-sn-glycerol 3-phosphate => CDP-1,2-didodecanoylglycerol + Diphosphate  (cytosol)
   Genes: WP_000922446.1 or ECJG_RS15765 or ECJG_RS22810
   MetaNetX MNXR68647

35. CDP-Diacylglycerol pyrophostatase (n-C12:0) (CDAPPA120), EC 3.6.1.26
   CDP-1,2-didodecanoylglycerol + H2O => CMP + 2 H+ + 1,2-didodecanoyl-sn-glycerol 3-phosphate  (cytosol)
   Genes: WP_023155169.1 or ECJG_RS0126785
   MetaNetX MNXR68488

36. Phosphatidylglycerol synthase (n-C12:0) (PGSA120), EC 2.7.8.5
   CDP-1,2-didodecanoylglycerol + Glycerol 3-phosphate => CMP + H+ + Phosphatidylglycerophosphate (didodecanoyl, n-C12:0)  (cytosol)
   Genes: ECJG_RS12895 or WP_001160187.1 or ECJG_RS15770
   MetaNetX MNXR69692

37. phosphatidylglycerol phosphate phosphatase (n-C14:0) (PGPP120), EC 3.1.3.27
   H2O + Phosphatidylglycerophosphate (didodecanoyl, n-C12:0) => Phosphatidylglycerol (didodecanoyl, n-C12:0) + phosphate  (cytosol)
   Genes: (ECJG_RS21605 or WP_000154043.1) or (ECJG_RS17130 or WP_001256538.1)
   MetaNetX MNXR69680

38. Phosphatidylserine syntase (n-C12:0) (PSSA120), EC 2.7.8.8
   CDP-1,2-didodecanoylglycerol + L-serine => CMP + H+ + phosphatidylserine (didodecanoyl, n-C12:0)  (cytosol)
   Genes: ECJG_RS09675
   MetaNetX MNXR69812

39. Phosphatidylserine decarboxylase (n-C12:0) (PSD120), EC 4.1.1.65
   H+ + phosphatidylserine (didodecanoyl, n-C12:0) => CO2 + phosphatidylethanolamine (didodecanoyl, n-C12:0)  (cytosol)
   Genes: ECJG_RS00800
   MetaNetX MNXR84034

40. Lysophospholipase L1 (2-acylglycerophosphotidate, n-C12:0) (LPLIPAL1A120), EC 3.1.1.5
   1-acyl-sn-glycerol 3-phosphate(2-) + H2O => laurate + Glycerol 3-phosphate + H+  (cytosol)
   Genes: WP_000487654.1 or ECJG_RS02990
   MetaNetX MNXR3269

41. glycerol-3-phosphate acyltransferase (C14:0) (G3PAT140), EC 2.3.1.15
   Glycerol 3-phosphate + Myristoyl-ACP (n-C14:0ACP) => 1-tetradecanoyl-sn-glycerol 3-phosphate + acyl carrier protein  (cytosol)
   Genes: (ECJG_RS01405 or WP_001272796.1) or (ECJG_RS06945 and ECJG_RS17975)
   MetaNetX MNXR69065

42. 1-tetradecanoyl-sn-glycerol 3-phosphate O-acyltransferase (n-C14:0) (AGPAT140), EC 2.3.1.51
   1-tetradecanoyl-sn-glycerol 3-phosphate + Myristoyl-ACP (n-C14:0ACP) => acyl carrier protein + 1,2-ditetradecanoyl-sn-glycerol 3-phosphate  (cytosol)
   Genes: WP_001308112.1 or ECJG_RS07110
   MetaNetX MNXR81582

43. Lysophospholipase L1 (2-acylglycerophosphotidate, n-C14:0) (LPLIPAL1A140), EC 3.1.1.5
   1-tetradecanoyl-sn-glycerol 3-phosphate + H2O => Glycerol 3-phosphate + H+ + tetradecanoate (n-C14:0)  (cytosol)
   Genes: ECJG_RS02990 or WP_000487654.1
   MetaNetX MNXR3270

44. glycerol-3-phosphate acyltransferase (C14:1) (G3PAT141), EC 2.3.1.15
   Glycerol 3-phosphate + cis-tetradec-7-enoyl-[acyl-carrier protein] (n-C14:1) => 1-tetradec-7-enoyl-sn-glycerol 3-phosphate + acyl carrier protein  (cytosol)
   Genes: (WP_001272796.1 or ECJG_RS01405) or (ECJG_RS17975 and ECJG_RS06945)
   MetaNetX MNXR69066

45. 1-tetradec-7-enoyl-sn-glycerol 3-phosphate O-acyltransferase (n-C14:1) (AGPAT141), EC 2.3.1.51
   1-tetradec-7-enoyl-sn-glycerol 3-phosphate + cis-tetradec-7-enoyl-[acyl-carrier protein] (n-C14:1) => acyl carrier protein + 1,2-ditetradec-7-enoyl-sn-glycerol 3-phosphate  (cytosol)
   Genes: ECJG_RS07110 or WP_001308112.1
   MetaNetX MNXR68313

46. CDP-diacylglycerol synthetase (n-C14:1) (DASYN141), EC 2.7.7.41
   CTP + H+ + 1,2-ditetradec-7-enoyl-sn-glycerol 3-phosphate => CDP-1,2-ditetradec-7-enoylglycerol + Diphosphate  (cytosol)
   Genes: ECJG_RS22810 or ECJG_RS15765 or WP_000922446.1
   MetaNetX MNXR68649

47. CDP-Diacylglycerol pyrophostatase (n-C14:1) (CDAPPA141), EC 3.6.1.26
   CDP-1,2-ditetradec-7-enoylglycerol + H2O => CMP + 2 H+ + 1,2-ditetradec-7-enoyl-sn-glycerol 3-phosphate  (cytosol)
   Genes: ECJG_RS0126785 or WP_023155169.1
   MetaNetX MNXR68490

48. Phosphatidylglycerol synthase (n-C14:1) (PGSA141), EC 2.7.8.5
   CDP-1,2-ditetradec-7-enoylglycerol + Glycerol 3-phosphate => CMP + H+ + Phosphatidylglycerophosphate (ditetradec-7-enoyl, n-C14:1)  (cytosol)
   Genes: ECJG_RS12895 or WP_001160187.1 or ECJG_RS15770
   MetaNetX MNXR69694

49. phosphatidylglycerol phosphate phosphatase (n-C14:1) (PGPP141), EC 3.1.3.27
   H2O + Phosphatidylglycerophosphate (ditetradec-7-enoyl, n-C14:1) => Phosphatidylglycerol (ditetradec-7-enoyl, n-C14:1) + phosphate  (cytosol)
   Genes: (WP_000154043.1 or ECJG_RS21605) or (WP_001256538.1 or ECJG_RS17130)
   MetaNetX MNXR94244

50. Phosphatidylserine syntase (n-C14:1) (PSSA141), EC 2.7.8.8
   CDP-1,2-ditetradec-7-enoylglycerol + L-serine => CMP + H+ + phosphatidylserine (ditetradec-7-enoyl, n-C14:1)  (cytosol)
   Genes: ECJG_RS09675
   MetaNetX MNXR69814

51. Phosphatidylserine decarboxylase (n-C14:1) (PSD141), EC 4.1.1.65
   H+ + phosphatidylserine (ditetradec-7-enoyl, n-C14:1) => CO2 + phosphatidylethanolamine (ditetradec-7-enoyl, n-C14:1)  (cytosol)
   Genes: ECJG_RS00800
   MetaNetX MNXR94266

52. Lysophospholipase L1 (2-acylglycerophosphotidate, n-C14:1) (LPLIPAL1A141), EC 3.1.1.5
   1-tetradec-7-enoyl-sn-glycerol 3-phosphate + H2O => Glycerol 3-phosphate + H+ + tetradecenoate (n-C14:1)  (cytosol)
   Genes: ECJG_RS02990 or WP_000487654.1
   MetaNetX MNXR69333

53. glycerol-3-phosphate acyltransferase (C16:0) (G3PAT160), EC 2.3.1.15
   Glycerol 3-phosphate + Palmitoyl-ACP (n-C16:0ACP) => 1-hexadecanoyl-sn-glycerol 3-phosphate + acyl carrier protein  (cytosol)
   Genes: (WP_001272796.1 or ECJG_RS01405) or (ECJG_RS17975 and ECJG_RS06945)
   MetaNetX MNXR69067

54. palmitoyl-1-acylglycerol-3-phosphate O-acyltransferase (ACOAAGPAT160), EC 2.3.1.51
   1-hexadecanoyl-sn-glycerol 3-phosphate + Palmitoyl-CoA (n-C16:0CoA) => CoA + 1,2-dihexadecanoyl-sn-glycerol 3-phosphate  (cytosol)
   Genes: ECJG_RS07110 or WP_001308112.1
   MetaNetX MNXR94332

55. CDP-diacylglycerol synthetase (n-C16:0) (DASYN160), EC 2.7.7.41
   CTP + H+ + 1,2-dihexadecanoyl-sn-glycerol 3-phosphate => CDP-1,2-dihexadecanoylglycerol + Diphosphate  (cytosol)
   Genes: ECJG_RS22810 or ECJG_RS15765 or WP_000922446.1
   MetaNetX MNXR82153

56. CDP-Diacylglycerol pyrophostatase (n-C16:0) (CDAPPA160), EC 3.6.1.26
   CDP-1,2-dihexadecanoylglycerol + H2O => CMP + 2 H+ + 1,2-dihexadecanoyl-sn-glycerol 3-phosphate  (cytosol)
   Genes: ECJG_RS0126785 or WP_023155169.1
   MetaNetX MNXR81885

57. Phosphatidylglycerol synthase (n-C16:0) (PGSA160), EC 2.7.8.5
   CDP-1,2-dihexadecanoylglycerol + Glycerol 3-phosphate => CMP + H+ + Phosphatidylglycerophosphate (dihexadecanoyl, n-C16:0)  (cytosol)
   Genes: ECJG_RS12895 or WP_001160187.1 or ECJG_RS15770
   MetaNetX MNXR69695

58. phosphatidylglycerol phosphate phosphatase (n-C16:0) (PGPP160), EC 3.1.3.27
   H2O + Phosphatidylglycerophosphate (dihexadecanoyl, n-C16:0) => Phosphatidylglycerol (dihexadecanoyl, n-C16:0) + phosphate  (cytosol)
   Genes: (WP_000154043.1 or ECJG_RS21605) or (ECJG_RS17130 or WP_001256538.1)
   MetaNetX MNXR69683

59. Phosphatidylserine syntase (n-C16:0) (PSSA160), EC 2.7.8.8
   CDP-1,2-dihexadecanoylglycerol + L-serine => CMP + H+ + phosphatidylserine (dihexadecanoyl, n-C16:0)  (cytosol)
   Genes: ECJG_RS09675
   MetaNetX MNXR69815

60. Phosphatidylserine decarboxylase (n-C16:0) (PSD160), EC 4.1.1.65
   H+ + phosphatidylserine (dihexadecanoyl, n-C16:0) => CO2 + phosphatidylethanolamine (dihexadecanoyl, n-C16:0)  (cytosol)
   Genes: ECJG_RS00800
   MetaNetX MNXR69804

61. 1-hexadecanoyl-sn-glycerol 3-phosphate O-acyltransferase (n-C16:0) (AGPAT160), EC 2.3.1.51
   1-hexadecanoyl-sn-glycerol 3-phosphate + Palmitoyl-ACP (n-C16:0ACP) => acyl carrier protein + 1,2-dihexadecanoyl-sn-glycerol 3-phosphate  (cytosol)
   Genes: WP_001308112.1 or ECJG_RS07110
   MetaNetX MNXR81583

62. Lysophospholipase L1 (2-acylglycerophosphotidate, n-C16:0) (LPLIPAL1A160), EC 3.1.1.5
   1-hexadecanoyl-sn-glycerol 3-phosphate + H2O => Glycerol 3-phosphate + H+ + Hexadecanoate (n-C16:0)  (cytosol)
   Genes: ECJG_RS02990 or WP_000487654.1
   MetaNetX MNXR69334

63. glycerol-3-phosphate acyltransferase (C16:1) (G3PAT161), EC 2.3.1.15
   Glycerol 3-phosphate + cis-hexadec-9-enoyl-[acyl-carrier protein] (n-C16:1) => 1-hexadec-9-enoyl-sn-glycerol 3-phosphate + acyl carrier protein  (cytosol)
   Genes: (WP_001272796.1 or ECJG_RS01405) or (ECJG_RS17975 and ECJG_RS06945)
   MetaNetX MNXR82925

64. 1-hexadec-7-enoyl-sn-glycerol 3-phosphate O-acyltransferase (n-C16:1) (AGPAT161), EC 2.3.1.51
   1-hexadec-9-enoyl-sn-glycerol 3-phosphate + cis-hexadec-9-enoyl-[acyl-carrier protein] (n-C16:1) => acyl carrier protein + 1,2-dihexadec-9-enoyl-sn-glycerol 3-phosphate  (cytosol)
   Genes: ECJG_RS07110 or WP_001308112.1
   MetaNetX MNXR81585

65. CDP-diacylglycerol synthetase (n-C16:1) (DASYN161), EC 2.7.7.41
   CTP + H+ + 1,2-dihexadec-9-enoyl-sn-glycerol 3-phosphate => CDP-1,2-dihexadec-9-enoylglycerol + Diphosphate  (cytosol)
   Genes: ECJG_RS15765 or WP_000922446.1 or ECJG_RS22810
   MetaNetX MNXR68652

66. CDP-Diacylglycerol pyrophostatase (n-C16:1) (CDAPPA161), EC 3.6.1.26
   CDP-1,2-dihexadec-9-enoylglycerol + H2O => CMP + 2 H+ + 1,2-dihexadec-9-enoyl-sn-glycerol 3-phosphate  (cytosol)
   Genes: ECJG_RS0126785 or WP_023155169.1
   MetaNetX MNXR68493

67. Phosphatidylglycerol synthase (n-C16:1) (PGSA161), EC 2.7.8.5
   CDP-1,2-dihexadec-9-enoylglycerol + Glycerol 3-phosphate => CMP + H+ + Phosphatidylglycerophosphate (dihexadec-9-enoyl, n-C16:1)  (cytosol)
   Genes: ECJG_RS12895 or WP_001160187.1 or ECJG_RS15770
   MetaNetX MNXR69697

68. phosphatidylglycerol phosphate phosphatase (n-C16:1) (PGPP161), EC 3.1.3.27
   H2O + Phosphatidylglycerophosphate (dihexadec-9-enoyl, n-C16:1) => Phosphatidylglycerol (dihexadec-9-enoyl, n-C16:1) + phosphate  (cytosol)
   Genes: (ECJG_RS21605 or WP_000154043.1) or (ECJG_RS17130 or WP_001256538.1)
   MetaNetX MNXR69685

69. Phosphatidylserine syntase (n-C16:1) (PSSA161), EC 2.7.8.8
   CDP-1,2-dihexadec-9-enoylglycerol + L-serine => CMP + H+ + phosphatidylserine (dihexadec-9-enoyl, n-C16:1)  (cytosol)
   Genes: ECJG_RS09675
   MetaNetX MNXR69816

70. Phosphatidylserine decarboxylase (n-C16:1) (PSD161), EC 4.1.1.65
   H+ + phosphatidylserine (dihexadec-9-enoyl, n-C16:1) => CO2 + phosphatidylethanolamine (dihexadec-9enoyl, n-C16:1)  (cytosol)
   Genes: ECJG_RS00800
   MetaNetX MNXR84036

71. Lysophospholipase L1 (2-acylglycerophosphotidate, n-C16:1) (LPLIPAL1A161), EC 3.1.1.5
   1-hexadec-9-enoyl-sn-glycerol 3-phosphate + H2O => Glycerol 3-phosphate + H+ + Hexadecenoate (n-C16:1)  (cytosol)
   Genes: ECJG_RS02990 or WP_000487654.1
   MetaNetX MNXR80380

72. glycerol-3-phosphate acyltransferase (C18:0) (G3PAT180), EC 2.3.1.15
   Glycerol 3-phosphate + Octadecanoyl-ACP (n-C18:0ACP) => 1-octadecanoyl-sn-glycerol 3-phosphate + acyl carrier protein  (cytosol)
   Genes: (WP_001272796.1 or ECJG_RS01405) or (ECJG_RS06945 and ECJG_RS17975)
   MetaNetX MNXR82926

73. stearoyl-1-acylglycerol-3-phosphate O-acyltransferase (ACOAAGPAT180), EC 2.3.1.51
   1-octadecanoyl-sn-glycerol 3-phosphate + Stearoyl-CoA (n-C18:0CoA) => CoA + 1,2-dioctadecanoyl-sn-glycerol 3-phosphate  (cytosol)
   Genes: ECJG_RS07110 or WP_001308112.1
   MetaNetX MNXR94334

74. CDP-diacylglycerol synthetase (n-C18:0) (DASYN180), EC 2.7.7.41
   CTP + H+ + 1,2-dioctadecanoyl-sn-glycerol 3-phosphate => CDP-1,2-dioctadecanoylglycerol + Diphosphate  (cytosol)
   Genes: ECJG_RS22810 or WP_000922446.1 or ECJG_RS15765
   MetaNetX MNXR82154

75. CDP-Diacylglycerol pyrophostatase (n-C18:0) (CDAPPA180), EC 3.6.1.26
   CDP-1,2-dioctadecanoylglycerol + H2O => CMP + 2 H+ + 1,2-dioctadecanoyl-sn-glycerol 3-phosphate  (cytosol)
   Genes: WP_023155169.1 or ECJG_RS0126785
   MetaNetX MNXR81886

76. Phosphatidylglycerol synthase (n-C18:0) (PGSA180), EC 2.7.8.5
   CDP-1,2-dioctadecanoylglycerol + Glycerol 3-phosphate => CMP + H+ + Phosphatidylglycerophosphate (dioctadecanoyl, n-C18:0)  (cytosol)
   Genes: ECJG_RS15770 or ECJG_RS12895 or WP_001160187.1
   MetaNetX MNXR69698

77. phosphatidylglycerol phosphate phosphatase (n-C18:0) (PGPP180), EC 3.1.3.27
   H2O + Phosphatidylglycerophosphate (dioctadecanoyl, n-C18:0) => Phosphatidylglycerol (dioctadecanoyl, n-C18:0) + phosphate  (cytosol)
   Genes: (ECJG_RS21605 or WP_000154043.1) or (ECJG_RS17130 or WP_001256538.1)
   MetaNetX MNXR69686

78. Phosphatidylserine syntase (n-C18:0) (PSSA180), EC 2.7.8.8
   CDP-1,2-dioctadecanoylglycerol + L-serine => CMP + H+ + phosphatidylserine (dioctadecanoyl, n-C18:0)  (cytosol)
   Genes: ECJG_RS09675
   MetaNetX MNXR69817

79. Phosphatidylserine decarboxylase (n-C18:0) (PSD180), EC 4.1.1.65
   H+ + phosphatidylserine (dioctadecanoyl, n-C18:0) => CO2 + phosphatidylethanolamine (dioctadecanoyl, n-C18:0)  (cytosol)
   Genes: ECJG_RS00800
   MetaNetX MNXR69806

80. 1-octadecanoyl-sn-glycerol 3-phosphate O-acyltransferase (n-C18:0) (AGPAT180), EC 2.3.1.51
   1-octadecanoyl-sn-glycerol 3-phosphate + Octadecanoyl-ACP (n-C18:0ACP) => acyl carrier protein + 1,2-dioctadecanoyl-sn-glycerol 3-phosphate  (cytosol)
   Genes: WP_001308112.1 or ECJG_RS07110
   MetaNetX MNXR81586

81. Lysophospholipase L1 (2-acylglycerophosphotidate, n-C18:0) (LPLIPAL1A180), EC 3.1.1.5
   1-octadecanoyl-sn-glycerol 3-phosphate + H2O => Glycerol 3-phosphate + H+ + octadecanoate (n-C18:0)  (cytosol)
   Genes: ECJG_RS02990 or WP_000487654.1
   MetaNetX MNXR69336

82. glycerol-3-phosphate acyltransferase (C18:1) (G3PAT181), EC 2.3.1.15
   Glycerol 3-phosphate + cis-octadec-11-enoyl-[acyl-carrier protein] (n-C18:1) => 1-octadec-11-enoyl-sn-glycerol 3-phosphate + acyl carrier protein  (cytosol)
   Genes: (WP_001272796.1 or ECJG_RS01405) or (ECJG_RS17975 and ECJG_RS06945)
   MetaNetX MNXR82928

83. 1-octadec-7-enoyl-sn-glycerol 3-phosphate O-acyltransferase (n-C18:1) (AGPAT181), EC 2.3.1.51
   1-octadec-11-enoyl-sn-glycerol 3-phosphate + cis-octadec-11-enoyl-[acyl-carrier protein] (n-C18:1) => acyl carrier protein + 1,2-dioctadec-11-enoyl-sn-glycerol 3-phosphate  (cytosol)
   Genes: WP_001308112.1 or ECJG_RS07110
   MetaNetX MNXR81588

84. CDP-diacylglycerol synthetase (n-C18:1) (DASYN181), EC 2.7.7.41
   CTP + H+ + 1,2-dioctadec-11-enoyl-sn-glycerol 3-phosphate => CDP-1,2-dioctadec-11-enoylglycerol + Diphosphate  (cytosol)
   Genes: WP_000922446.1 or ECJG_RS15765 or ECJG_RS22810
   MetaNetX MNXR68654

85. CDP-Diacylglycerol pyrophostatase (n-C18:1) (CDAPPA181), EC 3.6.1.26
   CDP-1,2-dioctadec-11-enoylglycerol + H2O => CMP + 2 H+ + 1,2-dioctadec-11-enoyl-sn-glycerol 3-phosphate  (cytosol)
   Genes: WP_023155169.1 or ECJG_RS0126785
   MetaNetX MNXR68495

86. Phosphatidylglycerol synthase (n-C18:1) (PGSA181), EC 2.7.8.5
   CDP-1,2-dioctadec-11-enoylglycerol + Glycerol 3-phosphate => CMP + H+ + Phosphatidylglycerophosphate (dioctadec-11-enoyl, n-C18:1)  (cytosol)
   Genes: ECJG_RS15770 or WP_001160187.1 or ECJG_RS12895
   MetaNetX MNXR69699

87. phosphatidylglycerol phosphate phosphatase (n-C18:1) (PGPP181), EC 3.1.3.27
   H2O + Phosphatidylglycerophosphate (dioctadec-11-enoyl, n-C18:1) => Phosphatidylglycerol (dioctadec-11-enoyl, n-C18:1) + phosphate  (cytosol)
   Genes: (WP_000154043.1 or ECJG_RS21605) or (WP_001256538.1 or ECJG_RS17130)
   MetaNetX MNXR69687

88. Phosphatidylserine syntase (n-C18:1) (PSSA181), EC 2.7.8.8
   CDP-1,2-dioctadec-11-enoylglycerol + L-serine => CMP + H+ + phosphatidylserine (dioctadec-11-enoyl, n-C18:1)  (cytosol)
   Genes: ECJG_RS09675
   MetaNetX MNXR69818

89. Phosphatidylserine decarboxylase (n-C18:1) (PSD181), EC 4.1.1.65
   H+ + phosphatidylserine (dioctadec-11-enoyl, n-C18:1) => CO2 + phosphatidylethanolamine (dioctadec-11-enoyl, n-C18:1)  (cytosol)
   Genes: ECJG_RS00800
   MetaNetX MNXR69807

90. Lysophospholipase L1 (2-acylglycerophosphotidate, n-C18:1) (LPLIPAL1A181), EC 3.1.1.5
   1-octadec-11-enoyl-sn-glycerol 3-phosphate + H2O => Glycerol 3-phosphate + H+ + octadecenoate (n-C18:1)  (cytosol)
   Genes: ECJG_RS02990 or WP_000487654.1
   MetaNetX MNXR69337

91. anteisopentadecanoyl-glycerol-3-phosphate O-acyltransferase (G3PATAI15), EC 2.3.1.15
   fa4coa,Anteiso-C15:0 CoA Anteisopentadecanoyl-CoA + Glycerol 3-phosphate + H+ => 1-anteisopentadecanoyl-sn-glycerol 3-phosphate (12-methyl-tetradecanoyl, anteiso-C15) + CoA  (cytosol)
   Genes: (ECJG_RS01405 or WP_001272796.1) or (ECJG_RS17975 and ECJG_RS06945)
   MetaNetX MNXR28666

92. anteisopentadecanoyl-1-acylglycerol-3-phosphate O-acyltransferase (ACOAAGPATAI15), EC 2.3.1.51
   1-anteisopentadecanoyl-sn-glycerol 3-phosphate (12-methyl-tetradecanoyl, anteiso-C15) + fa4coa,Anteiso-C15:0 CoA Anteisopentadecanoyl-CoA => CoA + H+ + 1,2-dianteisopentadecanoyl-sn-glycerol 3-phosphate (12-methyl-tetradecanoyl, anteiso-C15)  (cytosol)
   Genes: WP_001308112.1 or ECJG_RS07110
   MetaNetX MNXR28675

93. anteisopentadecanoyl-phosphatidate cytidylyltransferase (DASYNAI15), EC 2.7.7.41
   CTP + H+ + 1,2-dianteisopentadecanoyl-sn-glycerol 3-phosphate (12-methyl-tetradecanoyl, anteiso-C15) => CDP-1,2-dianteisopentadecanoylglycerol (12-methyl-tetradecanoyl, anteiso-C15) + Diphosphate  (cytosol)
   Genes: ECJG_RS22810 or WP_000922446.1 or ECJG_RS15765
   MetaNetX MNXR80505

94. anteisopentadecanoyl-CDPdiacylglycerolsn-glycerol-3-phosphate 3-phosphatidyltransferase (PGSAAI15), EC 2.7.8.5
   CDP-1,2-dianteisopentadecanoylglycerol (12-methyl-tetradecanoyl, anteiso-C15) + Glycerol 3-phosphate => CMP + H+ + Phosphatidylglycerophosphate (12-methyl-tetradecanoyl, anteiso-C15)  (cytosol)
   Genes: WP_001160187.1 or ECJG_RS12895 or ECJG_RS15770
   MetaNetX MNXR28720

95. anteisopentadecanoyl-Phosphatidylglycerophosphate phosphohydrolase (PGPPAI15), EC 3.1.3.27
   H2O + Phosphatidylglycerophosphate (12-methyl-tetradecanoyl, anteiso-C15) => Phosphatidylglycerol (12-methyl-tetradecanoyl, anteiso-C15) + phosphate  (cytosol)
   Genes: (ECJG_RS21605 or WP_000154043.1) or (ECJG_RS17130 or WP_001256538.1)
   MetaNetX MNXR28726

96. anteisopentadecanoyl-CDPdiacylglycerol-serine O-phosphatidyltransferase (PSSAAI15), EC 2.7.8.8
   CDP-1,2-dianteisopentadecanoylglycerol (12-methyl-tetradecanoyl, anteiso-C15) + L-serine => CMP + H+ + Phosphatidylserine (12-methyl-tetradecanoyl, anteiso-C15)  (cytosol)
   Genes: ECJG_RS09675
   MetaNetX MNXR28687

97. anteisopentadecanoyl-phosphatidylserine decarboxylase (PSDAI15), EC 4.1.1.65
   H+ + Phosphatidylserine (12-methyl-tetradecanoyl, anteiso-C15) => CO2 + Phosphatidylethanolamine (12-methyl-tetradecanoyl, anteiso-C15)  (cytosol)
   Genes: ECJG_RS00800
   MetaNetX MNXR28693

98. anteisoheptadecanoyl-glycerol-3-phosphate O-acyltransferase (G3PATAI17), EC 2.3.1.15
   fa12coa,Anteiso-C17:0 CoA Anteisoheptadecanoyl-CoA + Glycerol 3-phosphate => 1-anteisoheptadecanoyl-sn-glycerol 3-phosphate (14-methyl-hexadecanoyl, anteiso-C17) + CoA  (cytosol)
   Genes: (WP_001272796.1 or ECJG_RS01405) or (ECJG_RS17975 and ECJG_RS06945)
   MetaNetX MNXR28663

99. anteisoheptadecanoyl-1-acylglycerol-3-phosphate O-acyltransferase (ACOAAGPATAI17), EC 2.3.1.51
   1-anteisoheptadecanoyl-sn-glycerol 3-phosphate (14-methyl-hexadecanoyl, anteiso-C17) + fa12coa,Anteiso-C17:0 CoA Anteisoheptadecanoyl-CoA => CoA + 1,2-dianteisoheptadecanoyl-sn-glycerol 3-phosphate (14-methyl-hexadecanoyl, anteiso-C17)  (cytosol)
   Genes: WP_001308112.1 or ECJG_RS07110
   MetaNetX MNXR28671

100. anteisoheptadecanoyl-phosphatidate cytidylyltransferase (DASYNAI17), EC 2.7.7.41
   CTP + H+ + 1,2-dianteisoheptadecanoyl-sn-glycerol 3-phosphate (14-methyl-hexadecanoyl, anteiso-C17) => CDP-1,2-dianteisoheptadecanoylglycerol (14-methyl-hexadecanoyl, anteiso-C17) + Diphosphate  (cytosol)
   Genes: WP_000922446.1 or ECJG_RS15765 or ECJG_RS22810
   MetaNetX MNXR80502

101. anteisoheptadecanoyl-CDPdiacylglycerolsn-glycerol-3-phosphate 3-phosphatidyltransferase (PGSAAI17), EC 2.7.8.5
   CDP-1,2-dianteisoheptadecanoylglycerol (14-methyl-hexadecanoyl, anteiso-C17) + Glycerol 3-phosphate => CMP + H+ + Phosphatidylglycerophosphate (14-methyl-hexadecanoyl, anteiso-C17)  (cytosol)
   Genes: WP_001160187.1 or ECJG_RS12895 or ECJG_RS15770
   MetaNetX MNXR28717

102. anteisoheptadecanoyl-Phosphatidylglycerophosphate phosphohydrolase (PGPPAI17), EC 3.1.3.27
   H2O + Phosphatidylglycerophosphate (14-methyl-hexadecanoyl, anteiso-C17) => Phosphatidylglycerol (14-methyl-hexadecanoyl, anteiso-C17) + phosphate  (cytosol)
   Genes: (ECJG_RS21605 or WP_000154043.1) or (WP_001256538.1 or ECJG_RS17130)
   MetaNetX MNXR28723

103. anteisoheptadecanoyl-CDPdiacylglycerol-serine O-phosphatidyltransferase (PSSAAI17), EC 2.7.8.8
   CDP-1,2-dianteisoheptadecanoylglycerol (14-methyl-hexadecanoyl, anteiso-C17) + L-serine => CMP + H+ + Phosphatidylserine (14-methyl-hexadecanoyl, anteiso-C17)  (cytosol)
   Genes: ECJG_RS09675
   MetaNetX MNXR28684